# Glycerolipid metabolism - Mycobacterium canettii CIPT 140070008
KEGG pathway mcv00561
Organism: Mycobacterium canettii CIPT 140070008 (Prokaryotes > Bacteria > Actinomycetota > Mycobacterium)
The steps and any description are KEGG's general ones. This genome's genes are matched to them by orthology.
Class: Metabolism > Lipid metabolism

[Acylglycerol degradation (module M00098, complete in this genome)]
Step 1: Triacylglycerol => 1,2-Diacyl-sn-glycerol. Triacylglycerol + H2O <=> 1,2-Diacyl-sn-glycerol + Fatty acid (R02250, EC 3.1.1.3). Catalysed by triacylglycerol lipase: lipY (BN43_60090).
Step 2: 1,2-Diacyl-sn-glycerol => 1-Acylglycerol. 1,2-Diacyl-sn-glycerol + H2O <=> 1-Acylglycerol + Fatty acid (R02687, EC 3.1.1.3). Catalysed by triacylglycerol lipase: lipY.
Step 3: 1-Acylglycerol => Glycerol. 1-Acylglycerol + H2O <=> Glycerol + Fatty acid (R01351, EC 3.1.1.23). Catalysed by acylglycerol lipase: BN43_10208.

[Further reactions]
- sn-Glycerol 3-phosphate => 1-Acyl-sn-glycerol 3-phosphate. sn-Glycerol 3-phosphate + Acyl-CoA <=> 1-Acyl-sn-glycerol 3-phosphate + CoA (R00851, EC 2.3.1.15). Catalysed by glycerol-3-phosphate O-acyltransferase: plsB (BN43_30677), plsB (BN43_40145).
- 1-Acyl-sn-glycerol 3-phosphate => Phosphatidate. Phosphatidate + CoA <=> 1-Acyl-sn-glycerol 3-phosphate + Acyl-CoA (R02241, EC 2.3.1.51). Catalysed by 1-acyl-sn-glycerol-3-phosphate acyltransferase: BN43_31414.
- 1,2-Diacyl-sn-glycerol => Triacylglycerol. Triacylglycerol + CoA <=> 1,2-Diacyl-sn-glycerol + Acyl-CoA (R02251, EC 2.3.1.20). Catalysed by wax synthase / diacylglycerol O-acyltransferase: BN43_10249, BN43_20353, BN43_30533, BN43_30896, BN43_31526, BN43_40147, BN43_60079, BN43_60080, BN43_60114, BN43_60243, BN43_70028, BN43_70145, BN43_90243, BN43_90249; diacylglycerol O-acyltransferase / trehalose O-mycolyltransferase / mycolyltransferase Ag85: fbpC (BN43_10150), fbpB (BN43_31028), fbpA (BN43_90319).
- sn-Glycerol 3-phosphate => Glycerol. sn-Glycerol 3-phosphate + H2O <=> Glycerol + Orthophosphate (R00841, EC 3.1.3.21). Catalysed by glycerol-1-phosphatase: BN43_30812.
- Glycerol => sn-Glycerol 3-phosphate. ATP + Glycerol <=> ADP + sn-Glycerol 3-phosphate (R00847, EC 2.7.1.30). Catalysed by glycerol kinase: glpK (BN43_90202).
- 1,2-Diacyl-sn-glycerol => Phosphatidate. ATP + 1,2-Diacyl-sn-glycerol <=> ADP + Phosphatidate (R02240, EC 2.7.1.107). Catalysed by diacylglycerol kinase (ATP): BN43_31495.
- D-Glyceraldehyde <=> D-Glycerate. D-Glyceraldehyde + NAD+ + H2O <=> D-Glycerate + NADH + H+ (R01752, EC 1.2.1.3). Catalysed by aldehyde dehydrogenase (NAD+): BN43_10169, BN43_10251, aldA (BN43_20204).
- D-Glycerate => 2-Phospho-D-glycerate. D-Glycerate + ATP <=> 2-Phospho-D-glycerate + ADP (R08572, EC 2.7.1.165). Catalysed by glycerate 2-kinase: BN43_31438.
- Glycerol <=> D-Glyceraldehyde. Glycerol + NADP+ <=> D-Glyceraldehyde + NADPH + H+ (R01041, EC 1.1.1.2). Catalysed by alcohol dehydrogenase (NADP+): adhC (BN43_60027).

[Modules complete in this genome]
- Acylglycerol degradation (M00098)
